# De Novo Triacylglycerol Biosynthesis TG(16:0/22:0/18:4(6Z,9Z,12Z,15Z)) (SMP0151863)

Organism: Bos taurus
Category: Metabolite Pathway / Metabolic
Propagated by homology from SMP0017734

## Summary
A triglyceride (TG, triacylglycerol, TAG, or triacylglyceride) is an ester derived from glycerol and three fatty acids. Triglycerides are the main constituents of body fat in humans and other animals, as well as vegetable fat. They are also present in the blood to enable the bidirectional transference of adipose fat and blood glucose from the liver, and are a major component of human skin oils. (Wikipedia) De novo biosynthesis of triglycerides is also known as the phosphatidic acid pathway, and it is mainly associated with the liver and adipose tissue. All membrane-localized enzymes are coloured dark green in the image. First, dihydroxyacetone phosphate (or glycerone phosphate) from glycolysis is used by the cytosolic enzyme glycerol-3-phosphate dehydrogenase [NAD(+)] to synthesize sn-glycerol 3-phosphate. Second, the mitochondrial outer membrane enzyme glycerol-3-phosphate acyltransferase esterifies an acyl-group to the sn-1 position of sn-glycerol 3-phosphate to form 1-acyl-sn-glycerol 3-phosphate (lysophosphatidic acid or LPA). The next three steps are localized to the endoplasmic reticulum membrane. The enzyme 1-acyl-sn-glycerol-3-phosphate acyltransferase converts LPA into phosphatidic acid (1,2-diacyl-sn-glycerol 3-phosphate) by esterifying an acyl-group to the sn-2 position of the glycerol backbone. Next, magnesium-dependent phosphatidate phosphatase catalyzes the conversion of phosphatidic acid into diacylglycerol. Last, the enzyme diacylglycerol O-acyltransferase synthesizes triacylglycerol from diacylglycerol and a fatty acyl-CoA.

## Proteins
Glycerol-3-phosphate dehydrogenase [NAD(+)], cytoplasmic (GPD1, Q5EA88)

## Metabolites
Coenzyme A; DG(16:0/22:0/0:0); Dihydroxyacetone phosphate; Docosanoyl-CoA; Glycerol 3-phosphate; Hydrogen Ion; LysoPA(16:0/0:0); NAD; NADH; PA(16:0/22:0); Phosphate; Stearidonoyl-CoA; TG(16:0/22:0/18:4(6Z,9Z,12Z,15Z)); Water

## Reactions among these elements
1. Dihydroxyacetone phosphate + NADH => Glycerol 3-phosphate + NAD; catalyst: Glycerol-3-phosphate dehydrogenase [NAD(+)], cytoplasmic (GPD1)
2. LysoPA(16:0/0:0) + Docosanoyl-CoA => Coenzyme A + PA(16:0/22:0); catalyst: 1-Acyl-sn-glycerol-3-phosphate acyltransferase (AGPAT1)
3. PA(16:0/22:0) + Water => DG(16:0/22:0/0:0) + Phosphate; catalyst: Phosphatidate phosphatase
4. DG(16:0/22:0/0:0) + Stearidonoyl-CoA => TG(16:0/22:0/18:4(6Z,9Z,12Z,15Z)) + Coenzyme A; catalyst: Diacylglycerol O-acyltransferase

## References
PMID 16305752, PMID 16276094, PMID 11860120, PMID 19393038, PMID 11827942, PMID 12077321